One carbon pool by folate in Parabacteroides merdae
Subsystem of 46503.2312 (emmamglass/PATHGENN), a genome-scale metabolic model of Parabacteroides merdae. It holds 17 reactions and 13 genes.
The model file names no subsystems; reactions are grouped by the subsystem or pathway that their identifiers have in BiGG, VMH, KEGG or MetaCyc, so a group may be only a fragment of its pathway.
Identifiers like pdi:BDI_0204 are KEGG genes, often of other species, which seem to stand in for this genome's matching genes.

- 5-Formyltetrahydrofolate + ATP => ADP + Phosphate + 5-10-Methenyltetrahydrofolate in the cytosol. 5-Formyltetrahydrofolate Cyclo-Ligase (EC 6.3.3.2), encoded by pdi:BDI_0204.
- 10-Formyltetrahydrofolate + H+ <=> 5-10-Methenyltetrahydrofolate + H2O in the cytosol. Methenyltetrahydrofolate Cyclohydrolase (EC 3.5.4.9), encoded by pdi:BDI_0219.
- NADPH + 5-10-Methenyltetrahydrofolate <=> NADP + 5-10-Methylenetetrahydrofolate in the cytosol. Methylenetetrahydrofolate Dehydrogenase (Nadp+) (EC 1.5.1.5), encoded by pdi:BDI_0219.
- NADH + H+ + 5-10-Methylenetetrahydrofolate <=> 5-Methyltetrahydrofolate + NAD in the cytosol. 5-Methyltetrahydrofolate:Nad+ Oxidoreductase (EC 1.5.1.20), encoded by pdi:BDI_1777.
- NADPH + H+ + 5-10-Methylenetetrahydrofolate <=> NADP + 5-Methyltetrahydrofolate in the cytosol. 5,10-methylenetetrahydrofolate reductase (FADH)-(NADP) (EC 1.5.1.20), encoded by pdi:BDI_1777.
- 2 H+ + Tetrahydrofolate + N-Formyl-GAR <=> H2O + 5-10-Methenyltetrahydrofolate + GAR in the cytosol. N2-Formyl-N1-(5-phospho-D-ribosyl)glycinamide formyltransferase (EC 2.1.2.2), encoded by pdi:BDI_2826 or pdi:BDI_3578.
- 5-Formiminotetrahydrofolate + 2 H+ <=> NH3 + 5-10-Methenyltetrahydrofolate in the cytosol. 5-Formiminotetrahydrofolate ammonia-lyase (cyclizing) (EC 4.3.1.4), encoded by acf:AciM339_1462.
- L-Glutamate + 5-Formyltetrahydrofolate => N-Formyl-L-glutamate + H+ + Tetrahydrofolate in the cytosol. 5-Formyltetrahydrofolate:L-glutamate N-formiminotransferase (EC 2.1.2.5), encoded by acf:AciM339_1462 or pdi:BDI_3645.
- L-Methionyl-tRNA + 10-Formyltetrahydrofolate <=> N-Formylmethionyl-tRNA + H+ + Tetrahydrofolate in the cytosol. 10-Formyltetrahydrofolate:L-methionyl-tRNA N-formyltransferase (EC 2.1.2.9), encoded by parc:CI960_05580 or srb:P148_SR1C001G0826 or thef:E1B22_08265.
- ATP + Formate + Tetrahydrofolate <=> ADP + Phosphate + 10-Formyltetrahydrofolate in the cytosol. Formate--Tetrahydrofolate Ligase (EC 6.3.4.3), encoded by pdi:BDI_1014.
- Folate + 2 NADPH + 2 H+ <=> 2 NADP + Tetrahydrofolate in the cytosol. 5,6,7,8-Tetrahydrofolate:Nadp+ Oxidoreductase (EC 1.5.1.3), encoded by pdi:BDI_3748.
- NADP + Tetrahydrofolate <=> NADPH + H+ + Dihydrofolate in the cytosol. 5,6,7,8-tetrahydrofolate:NADP+ oxidoreductase (EC 1.5.1.3), encoded by pdi:BDI_3748.
- NAD + Dihydrofolate <=> NADH + H+ + Folate in the cytosol. Dihydrofolate:NAD+ oxidoreductase (EC 1.5.1.3), encoded by pdi:BDI_3748.
- 2 NAD + Tetrahydrofolate <=> 2 NADH + 2 H+ + Folate in the cytosol. 5,6,7,8-Tetrahydrofolate:NAD+ oxidoreductase (EC 1.5.1.3), encoded by pdi:BDI_3748.
- NADP + Dihydrofolate <=> NADPH + H+ + Folate in the cytosol. Dihydrofolate:NADP+ oxidoreductase (EC 1.5.1.3), encoded by pdi:BDI_3748.
- NADH + H+ + Dihydrofolate <=> NAD + Tetrahydrofolate in the cytosol. 5,6,7,8-Tetrahydrofolate:NAD+ oxidoreductase (EC 1.5.1.3), encoded by pdi:BDI_3748.
- H+ + 5-Formyltetrahydrofolate => H2O + 5-10-Methenyltetrahydrofolate in the cytosol. RXN-6321 (EC 2.1.2.10), encoded by parc:CI960_05055.